Artificial reactions in Homo sapiens
Subsystem of Generic genome-scale metabolic model of Homo sapiens (saracardoso/Metabolic_Models), a genome-scale metabolic model of Homo sapiens. It holds 9 reactions.

- NADP+ [cytosol] + NADPH [nucleus] <-> NADP+ [nucleus] + NADPH [cytosol]. HMR_9725, no gene assigned.
- (1aalpha,2beta,3alpha,11calpha)-1a,2,3,11c-tetrahydro-6,11-dimethylbenzo[6,7]phenanthro[3,4-b]oxirene-2,3-diol [cytosol] + (1R)-hydroxy-(2R)-glutathionyl-1,2-dihydronaphthalene [cytosol] + (1S)-hydroxy-(2S)-glutathionyl-1,2-dihydronaphthalene [cytosol] + 1,2-dihydroxy-3,4-epoxy-1,2,3,4-tetrahydronaphthalene [cytosol] + 1,2-naphthoquinone [cytosol] + 1,4-naphthoquinone [cytosol] + 1-naphthylamine [cytosol] + 1-nitro-5,6-dihydroxy-dihydronaphthalene [cytosol] + 1-nitro-5-glutathionyl-6-hydroxy-5,6-dihydronaphthalene [cytosol] + 1-nitro-5-hydroxy-6-glutathionyl-5,6-dihydronaphthalene [cytosol] + 1-nitro-7-glutathionyl-8-hydroxy-7,8-dihydronaphthalene [cytosol] + 1-nitro-7-hydroxy-8-glutathionyl-7,8-dihydronaphthalene [cytosol] + 2,2-dichloro-1,1-ethanediol [cytosol] + 2,3-dihydro-2-S-glutathionyl-3-hydroxy bromobenzene [cytosol] + 2-bromophenol [cytosol] + 3,4-dihydro-3-hydroxy-4-S-glutathionyl bromobenzene [cytosol] + 3-succinoylpyridine [cytosol] + 4-(methylnitrosamino)-1-(1-oxido-3-pyridinyl)-1-butanone [cytosol] + 4-(methylnitrosamino)-1-(3-pyridyl)-1-butanol glucuronide [cytosol] + 4-(methylnitrosamino)-1-(3-pyridyl-N-oxide)-1-butanol [cytosol] + 4,5-dihydro-4-hydroxy-5-S-glutathionyl-benzo[a]pyrene [cytosol] + 4-bromo-3,5-cyclohexadiene-1,2-dione [cytosol] + 6-[2,3-dihydroxy-1-(hydroxymethyl)propyl]-1,2-dihydro-7-hydroxy-9-methoxy-cyclopenta[c][1]benzopyran-3,4-dione [cytosol] + 7,8-dihydro-7-hydroxy-8-S-glutathionyl-benzo[a]pyrene [cytosol] + 7-hydroxymethyl-12-methylbenz[a]anthracene sulfate [cytosol] + 9-hydroxybenzo[a]pyrene-4,5-oxide [cytosol] + aflatoxin B1-endo-8,9-epoxide [cytosol] + aflatoxin B1-exo-8,9-epoxide-GSH [cytosol] + aflatoxin M1-8,9-epoxide [cytosol] + aflatoxin Q1 [cytosol] + benzo[a]pyrene-7,8-dihydrodiol-9,10-oxide [cytosol] + dichloroacetate [cytosol] + gamma-hydroxy-3-pyridinebutanoate [cytosol] + 2 hydrobromic acid [cytosol] + hydrochloride [cytosol] + nitrogen [cytosol] + NNAL-N-glucuronide [cytosol] + N-nitrosomethanamine [cytosol] + S-(1,2-dichlorovinyl)glutathione [cytosol] + S-(2,2-dichloro-1-hydroxy)ethyl glutathione [cytosol] + S-(2-hydroxyethyl)glutathione [cytosol] + trans-5,6-dihydro-5,6-dihydroxy-7,12-dimethylbenz[a]anthracene [cytosol] + trichloroethanol glucuronide [cytosol] -> xenobiotics [extracellular]. xenobiotics, no gene assigned.
- (11R)-HPETE [cytosol] + (13E)-11alpha-hydroxy-9,15-dioxoprost-13-enoate [cytosol] + (13E)-tetranor-16-carboxy-LTE4 [peroxisome] + (18R)-hydroxy-(5Z,8Z,11Z,14Z,16E)-eicosapentaenoic acid [cytosol] + 10,11-dihydro-12R-hydroxy-LTC4 [cytosol] + 10,11-dihydro-12R-hydroxy-LTC4 [mitochondria] + 10,11-dihydro-12R-hydroxy-LTC4 [peroxisome] + 10-HETE [cytosol] + 10-HETE [endoplasmic reticulum] + 10-hydroxy-octadec-(12Z)-enoate-9-beta-D-glucuronide [cytosol] + 10-hydroxy-octadec-(12Z)-enoate-9-beta-D-glucuronide [endoplasmic reticulum] + 11,12,15-THETA [cytosol] + 11,12-DHET [cytosol] + 11,12-dihydroxy-(5E,7E,9E,14Z)-eicosatetraenoate [cytosol] + 11,14,15-THETA [cytosol] + 11,15-cyclo-8,12,14-trihydroxy-(5Z,9E)-eicosadienoic acid [cytosol] + 11beta-hydroxyandrost-4-ene-3,17-dione [cytosol] + 11beta-hydroxyandrost-4-ene-3,17-dione [mitochondria] + 11beta-hydroxyandrost-4-ene-3,17-dione [endoplasmic reticulum] + 11-dehydro-thromboxane B2 [cytosol] + 11-HETE [cytosol] + 11-HpODE [cytosol] + 11-trans-LTE4 [cytosol] + 12(R)-HPETE [cytosol] + 12(S)-HHT [cytosol] + 12,20-diHETE [cytosol] + 12,20-diHETE [endoplasmic reticulum] + 12,20-dioxo-LTB4 [cytosol] + 12-epi-LTB4 [cytosol] + 12-hetre [cytosol] + 12-hydroperoxyeicosatetraenoate-glyceryl-ester [cytosol] + 12-hydroxy-13-O-D-glucuronoside-octadec-(9Z)-enoate [cytosol] + 12-hydroxy-13-O-D-glucuronoside-octadec-(9Z)-enoate [endoplasmic reticulum] + 12-hydroxy-arachidonate [endoplasmic reticulum] + 12-O-D-glucuronoside-13-hydroxyoctadec-(9Z)-enoate [cytosol] + 12-O-D-glucuronoside-13-hydroxyoctadec-(9Z)-enoate [endoplasmic reticulum] + 12-oxo-10,11-dihydro-20-COOH-LTB4 [cytosol] + 12-oxo-10,11-dihydro-20-COOH-LTB4 [endoplasmic reticulum] + 12-oxo-c-LTB3 [endoplasmic reticulum] + 12-oxoETE [cytosol] + 13(S)-HODE [cytosol] + 13,14-dihydro-15-keto-PGD2 [cytosol] + 13,14-dihydro-lipoxin A4 [cytosol] + 13-cis-retinoyl-beta-D-glucuronide [endoplasmic reticulum] + 13-HETE [cytosol] + 14,15-DHET [cytosol] + 14,15-EET [endoplasmic reticulum] + 15(S)-HEPE [cytosol] + 15(S)-HETrE [cytosol] + 15-deoxy-delta-12,14-PGD2 [cytosol] + 15-deoxy-delta-12,14-PGJ2 [cytosol] + 15-deoxy-PGD2 [cytosol] + 15-epi-lipoxin A4 [cytosol] + 15-epi-lipoxin A4 [peroxisome] + 15-epi-lipoxin A4 [endoplasmic reticulum] + 15-epi-lipoxin A5 [cytosol] + 15-epi-lipoxin A5 [peroxisome] + 15-epi-lipoxin A5 [endoplasmic reticulum] + 15-epi-lipoxin B4 [cytosol] + 15-epi-lipoxin B4 [peroxisome] + 15-epi-lipoxin B4 [endoplasmic reticulum] + 15-epi-lipoxin B5 [cytosol] + 15-epi-lipoxin B5 [peroxisome] + 15-epi-lipoxin B5 [endoplasmic reticulum] + 15-keto-prostaglandin F2alpha [cytosol] + 15-oxo-prostaglandin E2-glyceryl ester [cytosol] + 16(R)-HETE [cytosol] + 16,18-oxo-18-CoA-dinor-LTE4 [peroxisome] + 17-HETE [cytosol] + 18-COOH-LTB4 [mitochondria] + 18-COOH-LTE4 [peroxisome] + 18-HETE [cytosol] + 18-hydroxy-arachidonate [endoplasmic reticulum] + 19(S)-HETE [cytosol] + 20-hydroxy-5S-HETE [cytosol] + 20-hydroxy-LTB5 [cytosol] + 20-hydroxy-LTB5 [endoplasmic reticulum] + 20-OH-hepoxilin A3 [cytosol] + 20-OH-hepoxilin A3 [endoplasmic reticulum] + 20-trihydroxy-LTB4 [cytosol] + 3(S),10(R)-OH-octadeca-6-trans-4,12-cis-trienoate [mitochondria] + 3(S),10(R)-OH-octadeca-6-trans-4,12-cis-trienoate [peroxisome] + 5(S),6(S)-epoxy-15(R)-HEPE [nucleus] + 5(S)-HEPE [peroxisome] + 5(S)-HpEPE [nucleus] + 5,12,18R-TriHEPE [cytosol] + 5,12,20-TriHETE [cytosol] + 5,12-dihydroxy-(6E)-LTB5 [cytosol] + 5,15-DiHETE [cytosol] + 5,6-DHET [cytosol] + 5,6-EET [endoplasmic reticulum] + 5,6-epoxy-(8Z)-tetradecenoic acid [cytosol] + 5-oxo-12(R)-hydroxy-eicosa-(8E,10E,14Z)-trienoyl-CoA [cytosol] + 5-oxo-12(R)-hydroxy-eicosa-(8E,10E,14Z)-trienoyl-CoA [endoplasmic reticulum] + 5-oxo-12(S)-hydroxy-eicosa-(8E,10E,14Z)-trienoyl-CoA [cytosol] + 5-oxo-12(S)-hydroxy-eicosa-(8E,10E,14Z)-trienoyl-CoA [endoplasmic reticulum] + 6,7-dihydro-12-epi-LTB4 [cytosol] + 6,7-dihydro-12-epi-LTB4 [mitochondria] + 6,7-dihydro-12-epi-LTB4 [peroxisome] + 6,7-dihydro-LTB4 [cytosol] + 6,7-dihydro-LTB4 [mitochondria] + 6,7-dihydro-LTB4 [peroxisome] + 6,7-dihydro-LTB4 [endoplasmic reticulum] + 6-oxo-prostaglandin E1 [cytosol] + 6-oxo-prostaglandin F1alpha [endoplasmic reticulum] + 6-trans-12-epi-LTB4 [cytosol] + 6-trans-12-epi-LTB4 [mitochondria] + 6-trans-12-epi-LTB4 [peroxisome] + 6-trans-LTB4 [cytosol] + 6-trans-LTB4 [mitochondria] + 6-trans-LTB4 [peroxisome] + 7-HETE [cytosol] + 8(S)-HETE [cytosol] + 8,9-DHET [cytosol] + 8,9-EET [endoplasmic reticulum] + 8,9-epoxy-(5Z)-tetradecenoic acid [cytosol] + 8-HETE [cytosol] + 9-HETE [cytosol] + hepoxilin A3-c [cytosol] + hepoxilin A3-c [peroxisome] + leukotriene D5 [cytosol] + lipoxin A4 [nucleus] + lipoxin A4 [peroxisome] + lipoxin A4 [endoplasmic reticulum] + lipoxin B4 [peroxisome] + lipoxin B4 [endoplasmic reticulum] + malonic-dialdehyde [cytosol] + N-acetyl-LTE4 [cytosol] + N-acetyl-LTE4 [nucleus] + omega-carboxy-trinor-LTB4 [mitochondria] + omega-carboxy-trinor-LTB4 [peroxisome] + prostaglandin E2 [endoplasmic reticulum] + prostaglandin E3 [nucleus] + prostaglandin H1 [endoplasmic reticulum] + prostaglandin J2 [endoplasmic reticulum] + prostaglandin-PGB2-glyceryl ester [cytosol] + prostaglandin-PGE2-1-glyceryl ester [cytosol] + prostaglandin-PGE2-3-glyceryl ester [cytosol] + S-(11-hydroxy-9-deoxy-delta12-PGD2)-glutathione [cytosol] + S-(11-OH-9-deoxy-delta9,12-PGD2)-glutathione [cytosol] + S-(PGA1)-glutathione [cytosol] + S-(PGA2)-glutathione [cytosol] + S-(PGJ2)-glutathione [cytosol] + trioxilin A3 [cytosol] + trioxilin A3 [peroxisome] + trioxilin A3 [endoplasmic reticulum] + trioxilin B3 [cytosol] -> arachidonate derivatives [extracellular]. arachidonates, no gene assigned.
- 16alpha-hydroxyestrone [cytosol] + 16alpha-hydroxyestrone [endoplasmic reticulum] + 19-hydroxytestosterone [endoplasmic reticulum] + 21-hydroxyallopregnanolone [cytosol] + 27alpha-hydroxy-7-dehydrocholesterol [cytosol] + 2-hydroxy-17beta-estradiol-1-S-glutathione [cytosol] + 2-hydroxy-17beta-estradiol-1-S-glutathione [mitochondria] + 2-hydroxy-17beta-estradiol-1-S-glutathione [peroxisome] + 2-hydroxy-17beta-estradiol-1-S-glutathione [endoplasmic reticulum] + 2-hydroxy-17beta-estradiol-4-S-glutathione [cytosol] + 2-hydroxy-17beta-estradiol-4-S-glutathione [mitochondria] + 2-hydroxy-17beta-estradiol-4-S-glutathione [peroxisome] + 2-hydroxy-17beta-estradiol-4-S-glutathione [endoplasmic reticulum] + 2-hydroxy-3-methoxy-17beta-estradiol [cytosol] + 2-hydroxy-3-methoxyestrone [cytosol] + 2-hydroxyestradiol-17beta [lysosome] + 2-hydroxyestradiol-17beta [endoplasmic reticulum] + 2-hydroxyestrone-1-S-glutathione [cytosol] + 2-hydroxyestrone-1-S-glutathione [mitochondria] + 2-hydroxyestrone-1-S-glutathione [peroxisome] + 2-hydroxyestrone-1-S-glutathione [endoplasmic reticulum] + 2-hydroxyestrone-4-S-glutathione [cytosol] + 2-hydroxyestrone-4-S-glutathione [mitochondria] + 2-hydroxyestrone-4-S-glutathione [peroxisome] + 2-hydroxyestrone-4-S-glutathione [endoplasmic reticulum] + 2-methoxyestradiol-17beta [cytosol] + 2-methoxyestrone [cytosol] + 2-methoxyestrone [endoplasmic reticulum] + 3alpha,7alpha,12alpha,25-tetrahydroxy-5beta-cholestane-24-one [endoplasmic reticulum] + 3alpha-hydroxy-5alpha-pregnan-20-one [cytosol] + 3-monoiodo-L-thyronine [endoplasmic reticulum] + 3-O-methyldopa [cytosol] + 4-(2-amino-3-hydroxyphenyl)-4-oxobutanoic acid-O-glucoside [cytosol] + 4-(methylnitrosamino)-1-(1-oxido-3-pyridinyl)-1-butanone [cytosol] + 4,6,7-trihydroxy-1,2,3,4-tetrahydroisoquinoline [cytosol] + 4,6-dihydroxyquinoline [cytosol] + 4,8-dihydroxyquinoline [cytosol] + 4-hydroxy-17beta-estradiol-2-S-glutathione [cytosol] + 4-hydroxy-17beta-estradiol-2-S-glutathione [mitochondria] + 4-hydroxy-17beta-estradiol-2-S-glutathione [peroxisome] + 4-hydroxy-17beta-estradiol-2-S-glutathione [endoplasmic reticulum] + 4-hydroxy-2-nonenal [cytosol] + 4-hydroxyestrone-2-S-glutathione [cytosol] + 4-hydroxyestrone-2-S-glutathione [mitochondria] + 4-hydroxyestrone-2-S-glutathione [peroxisome] + 4-hydroxyestrone-2-S-glutathione [endoplasmic reticulum] + 4-methoxy-17beta-estradiol [cytosol] + 4-methoxyestrone [cytosol] + estrone-2,3-semiquinone [endoplasmic reticulum] + estrone-3,4-semiquinone [endoplasmic reticulum] + methaneselenol [cytosol] -> steroids [extracellular]. steroids, no gene assigned.
- 0.0721 glycyl-tRNA(gly) + 0.0801 L-alanyl-tRNA(ala) + 0.0512 L-arginyl-tRNA(arg) + 0.0375 L-asparaginyl-tRNA(asn) + 0.0556 L-aspartyl-tRNA(asp) + 0.0183 L-cysteinyl-tRNA(cys) + 0.0428 L-glutaminyl-tRNA(gln) + 0.0783 L-glutamyl-tRNA(glu) + 0.0228 L-histidyl-tRNA(his) + 0.0442 L-isoleucyl-tRNA(ile) + 0.0911 L-leucyl-tRNA(leu) + 0.0719 L-lysyl-tRNA(lys) + 0.0222 L-methionyl-tRNA(met) + 0.0368 L-phenylalanyl-tRNA(phe) + 0.051 L-prolyl-tRNA(pro) + 0.0661 L-seryl-tRNA(ser) + 0.0535 L-threonyl-tRNA(thr) + 0.0098 L-tryptophanyl-tRNA(trp) + 0.0281 L-tyrosyl-tRNA(tyr) + 0.0667 L-valyl-tRNA(val) -> 0.0801 tRNA(ala) + 0.0512 tRNA(arg) + 0.0375 tRNA(asn) + 0.0556 tRNA(asp) + 0.0183 tRNA(cys) + 0.0428 tRNA(gln) + 0.0783 tRNA(glu) + 0.0721 tRNA(gly) + 0.0228 tRNA(his) + 0.0442 tRNA(ile) + 0.0911 tRNA(leu) + 0.0719 tRNA(lys) + 0.0222 tRNA(met) + 0.0368 tRNA(phe) + 0.051 tRNA(pro) + 0.0661 tRNA(ser) + 0.0535 tRNA(thr) + 0.0098 tRNA(trp) + 0.0281 tRNA(tyr) + 0.0667 tRNA(val) + protein pool biomass in the cytosol. Protein pool for biomass reaction, no gene assigned.
- 45 ATP [cytosol] + 0.0267 DNA [nucleus] + 45 H2O [cytosol] + 0.1124 RNA [cytosol] + 0.4062 glycogen [cytosol] + 0.0012 cofactor pool biomass [cytosol] + 5.3375 protein pool biomass [cytosol] + 0.2212 lipid pool biomass [cytosol] + 0.4835 metabolite pool biomass [cytosol] -> 45 H+ [cytosol] + 45 Pi [cytosol] + biomass [cytosol]. Generic human cell biomass reaction, no gene assigned.
- 0.1155 cholesterol + 0.0115 cholesterol-ester pool + 0.0205 CL pool + 0.5029 PC-LD pool + 0.1905 PE-LD pool + 0.0692 PI pool + 0.019 PS-LD pool + 0.0613 SM pool + 0.0096 PG-CL pool -> lipid pool biomass in the cytosol. Lipid pool for biomass reaction, no gene assigned.
- 0.0043 (S)-dihydroorotate + 0.0014 2,3-bisphospho-D-glycerate + 0.0022 3-phospho-D-glycerate + 0.0025 3-phosphoserine + 0.0002 acetyl-CoA + 0.0033 ADP + 0.0046 AKG + 0.0404 alanine + 0.0002 AMP + 0.0015 arginine + 0.0012 asparagine + 0.0865 aspartate + 0.0271 ATP + 0.0034 citrate + 0.0234 CoA + 0.0052 CTP + 0.0005 cysteine + 0.0001 dAMP + 0.0002 dCMP + 0.0094 DHAP + 0.0088 fructose-1,6-bisphosphate + 0.0006 fructose-6-phosphate + 0.0028 fumarate + 0.0008 GAP + 0.0002 GDP + 0.0039 glucose-6-phosphate + 0.3694 glutamate + 0.0998 glutamine + 0.0215 glycine + 0.0001 GMP + 0.0179 GSH + 0.0001 GSSG + 0.0039 GTP + 0.0024 histidine + 0.0002 isocitrate + 0.0102 isoleucine + 0.0102 leucine + 0.0029 lysine + 0.0081 malate + 0.0037 methionine + 0.0029 NAD+ + 0.0004 NADH + 0.0002 NADP+ + 0.0004 NADPH + 0.0049 phenylalanine + 0.0102 phenylpyruvate + 0.0071 proline + 0.034 pyruvate + 0.0002 ribose-5-phosphate + 0.0282 serine + 0.0388 threonine + 0.001 tryptophan + 0.0054 tyrosine + 0.0008 UDP + 0.0088 UDP-glucose + 0.0006 UDP-glucuronate + 0.052 UDP-N-acetylglucosamine + 0.0102 UTP + 0.0088 valine -> metabolite pool biomass in the cytosol. Small metabolite pool for biomass reaction, no gene assigned.
- 0.0345 11-cis-retinol [cytosol] + 0.0172 18-hydroxy-all-trans-retinoate [cytosol] + 0.0172 18-hydroxy-all-trans-retinoate [endoplasmic reticulum] + 0.0172 24-oxo-1alpha,23,25-trihydroxyvitamin D3 [cytosol] + 0.0172 24-oxo-1alpha,23,25-trihydroxyvitamin D3 [mitochondria] + 0.0172 25-hydroxyvitamin D3-26,23-lactone [cytosol] + 0.0172 25-hydroxyvitamin D3-26,23-lactone [mitochondria] + 0.0345 3-carboxy-alpha-chromanol [cytosol] + 0.0172 4-hydroxyvitamin A1 [cytosol] + 0.0172 4-hydroxyvitamin A1 [endoplasmic reticulum] + 0.0172 4-OH-13-cis-retinal [cytosol] + 0.0172 4-OH-13-cis-retinal [endoplasmic reticulum] + 0.0172 4-OH-retinal [cytosol] + 0.0172 4-OH-retinal [endoplasmic reticulum] + 0.0345 4-oxo-13-cis-retinoate [endoplasmic reticulum] + 0.0172 4-oxo-9-cis-retinal [cytosol] + 0.0172 4-oxo-9-cis-retinal [endoplasmic reticulum] + 0.0172 4-oxo-9-cis-retinoyl-beta-glucuronide [cytosol] + 0.0172 4-oxo-9-cis-retinoyl-beta-glucuronide [endoplasmic reticulum] + 0.0172 4-oxo-all-trans-retinoate [cytosol] + 0.0172 4-oxo-all-trans-retinoate [endoplasmic reticulum] + 0.0345 4-oxoretinol [cytosol] + 0.0345 5,8-epoxy-13-cis-retinoate [cytosol] + 0.0345 9-cis-retinol [cytosol] + 0.0345 biotin [cytosol] + 0.0345 cobamide-coenzyme [mitochondria] + 0.0345 FADH2 [cytosol] + 0.0345 gamma-CEHC-glucuronide [cytosol] + 0.0345 heme [mitochondria] + 0.0345 L-carnitine [cytosol] + 0.0345 lipoic acid [cytosol] + 0.0345 N-retinylidene-N-retinylethanolamine [cytosol] + 0.0345 pyridoxal-phosphate [cytosol] + 0.0345 riboflavin [cytosol] + 0.0345 tetrahydrobiopterin [cytosol] + 0.0345 THF [cytosol] + 0.0345 thiamin-PP [cytosol] + 0.0345 ubiquinol [mitochondria] -> cofactor pool biomass [cytosol]. Cofactors and vitamins pool for biomass reaction, no gene assigned.